One subsystem of 16bestgem Phytophthora infestans, a genome-scale metabolic model of Phytophthora infestans: 3 reactions and 10 genes.

reaction | equation | compartment | EC | gene rule | PMID
RXN-11371 | S-adenosyl-L-methionine + an L-histidine-[translation elongation factor 2] => a 2-[(3S)-3-amino-3-carboxypropyl]-L-histidine-[translation elongation factor 2] + S-methyl-5'-thioadenosine + H+ | cytosol | - | (PITG_12187T0) or (PITG_02431T0 and PITG_21852T0) or (PITG_05394T0 and PITG_05392T0 and PITG_17306T0 and PITG_21567T0) or (PITG_01143T0) | -
diphthine synthase | 3 S-adenosyl-L-methionine + a 2-[(3S)-3-amino-3-carboxypropyl]-L-histidine-[translation elongation factor 2] => a diphthine-[translation elongation factor 2] + 3 S-adenosyl-L-homocysteine + 3 H+ | cytosol | - | PITG_11907T0 | -
diphthamide synthase | a diphthine-[translation elongation factor 2] + ammonium + ATP => H+ + a diphthamide-[translation elongation factor 2] + AMP + diphosphate | cytosol | - | PITG_00939T0 | -

Genes: PITG_00939T0, PITG_12187T0, PITG_02431T0, PITG_21852T0, PITG_05394T0, PITG_05392T0, PITG_17306T0, PITG_21567T0, PITG_01143T0, PITG_11907T0

Subsystem: diphthamide biosynthesis I (archaea)